One subsystem of Path2Models BMID000000141372, a genome-scale metabolic model of Actinobacillus pleuropneumoniae serotype 5b (strain L20): 2 reactions and 1 gene.
The model assigns no subsystems; reactions are grouped by the KEGG pathway of their KEGG reaction, so a group may be only a fragment of its pathway. Arrows are two-way because the pipeline did not curate directions.

reaction | equation | compartment | EC | gene rule | PMID
UDP-galactose:beta-D-glucosyl-(1<->1)-ceramide beta-1,4-galactosyltransferase | H(+) + UDP + lactosyl-N-acylsphingosine <-> beta-D-glucosyl-(1<->1)-ceramide + UDP-alpha-D-galactose | intracellular | 2.4.1.274, 2.4.1.275 | APL_0997 | -
R06099 | H2O + lactosyl-N-acylsphingosine <-> beta-D-glucosyl-(1<->1)-ceramide + D-galactopyranose | intracellular | 3.2.1.23 | APL_0997 | -

Subsystem: Sphingolipid metabolism